Valine, leucine, and isoleucine metabolism in Komagataella phaffii GS115
Subsystem of modelPP_SOD (edkerk/pcSecYeastSpecies), a genome-scale metabolic model of Komagataella phaffii GS115. It holds 8 reactions.
The model file names no subsystems; reactions are grouped by the subsystem or pathway that their identifiers have in BiGG, VMH, KEGG or MetaCyc, so a group may be only a fragment of its pathway.

1. acyl-CoA dehydrogenase (isovaleryl-CoA), mitochondrial (ACOAD8m), EC 1.3.8.4, 1.3.8.7, 1.3.99.10
   NAD+ + 3-Methylbutanoyl-CoA -> H+ + NADH + 3-Methylcrotonyl-CoA  (mitochondrion)

2. methylcrotonoyl-CoA carboxylase, mitochondrial (MCCCrm), EC 6.4.1.4
   ATP + Bicarbonate + 3-Methylcrotonyl-CoA -> H+ + Phosphate + ADP + 3-Methylglutaconyl-CoA  (mitochondrion)

3. methylglutaconyl-CoA hydratase (reversible), mitochondrial (MGCHrm), EC 4.2.1.18
   H2O + 3-Methylglutaconyl-CoA <-> Hydroxymethylglutaryl-CoA  (mitochondrion)

4. acyl-CoA dehydrogenase (isobutyryl-CoA), mitochondrial (ACOAD9m), EC 1.3.8, 1.3.99.3
   NAD+ + 2-Methylpropanoyl-CoA -> H+ + NADH + 2-Methylprop-2-enoyl-CoA  (mitochondrion)

5. 3-hydroxyacyl-CoA dehydratase (3-hydroxyisobutyryl-CoA) (mitochondria) (ECOAH12m), EC 4.2.1.17
   H2O + 2-Methylprop-2-enoyl-CoA -> (S)-3-Hydroxyisobutyryl-CoA  (mitochondrion)

6. Dihydroxy-acid dehydratase (2,3-dihydroxy-3-methylpentanoate) (DHAD2), EC 4.2.1.9
   (R)-2,3-Dihydroxy-3-methylpentanoate -> H2O + (S)-3-Methyl-2-oxopentanoate  (cytoplasm) Closed in the default model.

7. 3-hydroxyacyl-CoA dehydrogenase (2-Methylacetoacetyl-CoA), mitochondrial (HACD9m), EC 1.1.1.178, 1.1.1.35
   NAD+ + (2S,3S)-3-Hydroxy-2-methylbutanoyl-CoA <-> H+ + NADH + 2-Methylacetoacetyl-CoA  (mitochondrion)

8. 3-hydroxyisobutyrate dehydrogenase, mitochondrial (HIBDm), EC 1.1.1.31
   NAD+ + (S)-3-Hydroxyisobutyrate <-> H+ + NADH + (S)-Methylmalonate semialdehyde  (mitochondrion)